Pathway: 2-Oxocarboxylic acid metabolism - Lysinibacillus varians
KEGG pathway lgy01210
Organism: Lysinibacillus varians (Prokaryotes > Bacteria > Bacilli > Lysinibacillus)
Derived from the reference map by orthology, which does not show that the pathway is active here.
Class: Pathway map

Valine/isoleucine biosynthesis, pyruvate => valine / 2-oxobutanoate => isoleucine (module M00019, complete in this genome):
Step 1: Pyruvate => (S)-2-Acetolactate. (S)-2-Acetolactate + CO2 <=> 2 Pyruvate (R00226, EC 2.2.1.6). Catalysed by acetolactate synthase I/II/III large subunit: T479_13675; acetolactate synthase I/III small subunit: T479_13670.
Step 2: (S)-2-Acetolactate <=> 3-Hydroxy-3-methyl-2-oxobutanoic acid (R05071, EC 1.1.1.86). Catalysed by ketol-acid reductoisomerase: T479_13665.
Step 3: 3-Hydroxy-3-methyl-2-oxobutanoic acid => (R)-2,3-Dihydroxy-3-methylbutanoate. (R)-2,3-Dihydroxy-3-methylbutanoate + NADP+ <=> 3-Hydroxy-3-methyl-2-oxobutanoic acid + NADPH + H+ (R04440, EC 1.1.1.86). Catalysed by ketol-acid reductoisomerase: T479_13665.
- Alternative to steps 2-3: (S)-2-Acetolactate => (R)-2,3-Dihydroxy-3-methylbutanoate. (R)-2,3-Dihydroxy-3-methylbutanoate + NADP+ <=> (S)-2-Acetolactate + NADPH + H+ (R04439, EC 1.1.1.86). Catalysed by ketol-acid reductoisomerase: T479_13665.
Step 4: (R)-2,3-Dihydroxy-3-methylbutanoate => 3-Methyl-2-oxobutanoic acid. (R)-2,3-Dihydroxy-3-methylbutanoate <=> 3-Methyl-2-oxobutanoic acid + H2O (R04441, EC 4.2.1.9). Catalysed by dihydroxy-acid dehydratase: T479_13680.
Step 5: 3-Methyl-2-oxobutanoic acid <=> L-Valine. L-Valine + 2-Oxoglutarate <=> 3-Methyl-2-oxobutanoic acid + L-Glutamate (R01214, EC 2.6.1.42). Catalysed by branched-chain amino acid aminotransferase: T479_06420.
Step 6: New starting compound: 2-Oxobutanoate => (S)-2-Aceto-2-hydroxybutanoate. Pyruvate + 2-Oxobutanoate <=> (S)-2-Aceto-2-hydroxybutanoate + CO2 (R08648, EC 2.2.1.6). Catalysed by acetolactate synthase I/II/III large subunit: T479_13675; acetolactate synthase I/III small subunit: T479_13670.
Step 7: (S)-2-Aceto-2-hydroxybutanoate <=> (R)-3-Hydroxy-3-methyl-2-oxopentanoate (R05069, EC 1.1.1.86). Catalysed by ketol-acid reductoisomerase: T479_13665.
Step 8: (R)-3-Hydroxy-3-methyl-2-oxopentanoate => (R)-2,3-Dihydroxy-3-methylpentanoate. (R)-2,3-Dihydroxy-3-methylpentanoate + NADP+ <=> (R)-3-Hydroxy-3-methyl-2-oxopentanoate + NADPH + H+ (R05068, EC 1.1.1.86). Catalysed by ketol-acid reductoisomerase: T479_13665.
Step 9: (R)-2,3-Dihydroxy-3-methylpentanoate => (S)-3-Methyl-2-oxopentanoic acid. (R)-2,3-Dihydroxy-3-methylpentanoate <=> (S)-3-Methyl-2-oxopentanoic acid + H2O (R05070, EC 4.2.1.9). Catalysed by dihydroxy-acid dehydratase: T479_13680.
Step 10: (S)-3-Methyl-2-oxopentanoic acid <=> L-Isoleucine. L-Isoleucine + 2-Oxoglutarate <=> (S)-3-Methyl-2-oxopentanoic acid + L-Glutamate (R02199, EC 2.6.1.42). Catalysed by branched-chain amino acid aminotransferase: T479_06420.

Citrate cycle, first carbon oxidation, oxaloacetate => 2-oxoglutarate (module M00010, complete in this genome):
Step 1: Oxaloacetate + Acetyl-CoA => Citrate. Citrate + CoA <=> Acetyl-CoA + H2O + Oxaloacetate (R00351, EC 2.3.3.1). Catalysed by citrate synthase: T479_17520.
Step 2: Citrate => Isocitrate. Citrate <=> cis-Aconitate + H2O (R01325, EC 4.2.1.3). Catalysed by aconitate hydratase: T479_10345. Then: Isocitrate <=> cis-Aconitate + H2O (R01900, EC 4.2.1.3). Catalysed by aconitate hydratase: T479_10345. Alternatively: Citrate <=> Isocitrate (R01324, EC 4.2.1.3). Catalysed by aconitate hydratase: T479_10345.
Step 3: Isocitrate => 2-Oxoglutarate. Isocitrate + NADP+ <=> Oxalosuccinate + NADPH + H+ (R01899, EC 1.1.1.42). Catalysed by isocitrate dehydrogenase: T479_17515. Then: Oxalosuccinate <=> 2-Oxoglutarate + CO2 (R00268, EC 1.1.1.42). Catalysed by isocitrate dehydrogenase: T479_17515. Alternatively: Isocitrate + NADP+ <=> 2-Oxoglutarate + CO2 + NADPH + H+ (R00267, EC 1.1.1.42). Catalysed by isocitrate dehydrogenase: T479_17515.

Ornithine biosynthesis, glutamate => ornithine (module M00028, complete in this genome):
Step 1: L-Glutamate => N-Acetyl-L-glutamate. Acetyl-CoA + L-Glutamate <=> CoA + N-Acetyl-L-glutamate (R00259, EC 2.3.1.1). Catalysed by amino-acid N-acetyltransferase: T479_13970; glutamate N-acetyltransferase / amino-acid N-acetyltransferase: T479_13965, T479_17715.
Step 2: N-Acetyl-L-glutamate => N-Acetyl-L-glutamate 5-phosphate. ATP + N-Acetyl-L-glutamate <=> ADP + N-Acetyl-L-glutamate 5-phosphate (R02649, EC 2.7.2.8). Catalysed by acetylglutamate kinase: T479_17710.
Step 3: N-Acetyl-L-glutamate 5-phosphate => N-Acetyl-L-glutamate 5-semialdehyde. N-Acetyl-L-glutamate 5-semialdehyde + Orthophosphate + NADP+ <=> N-Acetyl-L-glutamate 5-phosphate + NADPH + H+ (R03443, EC 1.2.1.38). Catalysed by N-acetyl-gamma-glutamyl-phosphate reductase: T479_17720.
Step 4: N-Acetyl-L-glutamate 5-semialdehyde => N-Acetylornithine. N-Acetylornithine + 2-Oxoglutarate <=> N-Acetyl-L-glutamate 5-semialdehyde + L-Glutamate (R02283, EC 2.6.1.11). Catalysed by acetylornithine/N-succinyldiaminopimelate aminotransferase: argD (T479_17705).
Step 5: N-Acetylornithine => L-Ornithine. N-Acetylornithine + L-Glutamate <=> L-Ornithine + N-Acetyl-L-glutamate (R02282, EC 2.3.1.35). Catalysed by glutamate N-acetyltransferase / amino-acid N-acetyltransferase: T479_13965, T479_17715.

Leucine biosynthesis, 2-oxoisovalerate => 2-oxoisocaproate (module M00432, complete in this genome):
Step 1: 3-Methyl-2-oxobutanoic acid + Acetyl-CoA => alpha-Isopropylmalate. alpha-Isopropylmalate + CoA <=> Acetyl-CoA + 3-Methyl-2-oxobutanoic acid + H2O (R01213, EC 2.3.3.13). Catalysed by 2-isopropylmalate synthase: T479_13660, T479_22045.
Step 2: alpha-Isopropylmalate => (2R,3S)-3-Isopropylmalate. alpha-Isopropylmalate <=> 2-Isopropylmaleate + H2O (R03968, EC 4.2.1.33). Catalysed by 3-isopropylmalate/(R)-2-methylmalate dehydratase large subunit: T479_13650; 3-isopropylmalate/(R)-2-methylmalate dehydratase small subunit: T479_13645. Then: (2R,3S)-3-Isopropylmalate <=> 2-Isopropylmaleate + H2O (R04001, EC 4.2.1.33). Catalysed by 3-isopropylmalate/(R)-2-methylmalate dehydratase large subunit: T479_13650; 3-isopropylmalate/(R)-2-methylmalate dehydratase small subunit: T479_13645.
Step 3: (2R,3S)-3-Isopropylmalate => 4-Methyl-2-oxopentanoate. (2R,3S)-3-Isopropylmalate + NAD+ <=> (2S)-2-Isopropyl-3-oxosuccinate + NADH + H+ (R04426, EC 1.1.1.85). Catalysed by 3-isopropylmalate dehydrogenase: T479_13655. Then: 4-Methyl-2-oxopentanoate + CO2 <=> (2S)-2-Isopropyl-3-oxosuccinate (R01652). Non-enzymatic.

Ectoine biosynthesis, aspartate => ectoine (module M00033, partly present):
Step 1: L-Aspartate => 4-Phospho-L-aspartate. ATP + L-Aspartate <=> ADP + 4-Phospho-L-aspartate (R00480, EC 2.7.2.4). Catalysed by aspartate kinase: T479_13125, T479_17160.
Step 2: 4-Phospho-L-aspartate => L-Aspartate 4-semialdehyde. L-Aspartate 4-semialdehyde + Orthophosphate + NADP+ <=> 4-Phospho-L-aspartate + NADPH + H+ (R02291, EC 1.2.1.11). Catalysed by aspartate-semialdehyde dehydrogenase: T479_05345.
Step 3: L-Aspartate 4-semialdehyde => L-2,4-Diaminobutanoate. L-Glutamate + L-Aspartate 4-semialdehyde <=> 2-Oxoglutarate + L-2,4-Diaminobutanoate (R06977, EC 2.6.1.76). Catalysed by diaminobutyrate-2-oxoglutarate transaminase: T479_22400.
Step 4: L-2,4-Diaminobutanoate => N(gamma)-Acetyldiaminobutyrate. Reaction R06978. No gene is listed for this step.
Step 5: N(gamma)-Acetyldiaminobutyrate => Ectoine. Reaction R06979. No gene is listed for this step.

Isoleucine biosynthesis, pyruvate => 2-oxobutanoate (module M00535, partly present):
Step 1: Pyruvate => (R)-2-Methylmalate. Reaction R07399. No gene is listed for this step.
Step 2: (R)-2-Methylmalate => 2-Methylmaleate. (R)-2-Methylmalate <=> 2-Methylmaleate + H2O (R03896, EC 4.2.1.35). Catalysed by 3-isopropylmalate/(R)-2-methylmalate dehydratase large subunit: T479_13650; 3-isopropylmalate/(R)-2-methylmalate dehydratase small subunit: T479_13645.
Step 3: 2-Methylmaleate => D-erythro-3-Methylmalate. 2-Methylmaleate + H2O <=> D-erythro-3-Methylmalate (R03898, EC 4.2.1.35). Catalysed by 3-isopropylmalate/(R)-2-methylmalate dehydratase large subunit: T479_13650; 3-isopropylmalate/(R)-2-methylmalate dehydratase small subunit: T479_13645.
Step 4: D-erythro-3-Methylmalate => 2-Oxobutanoate. 2-Oxobutanoate + CO2 + NADH + H+ <=> D-erythro-3-Methylmalate + NAD+ (R00994, EC 1.1.1.85). Catalysed by 3-isopropylmalate dehydrogenase: T479_13655.

Further reactions:
- Links 2-Oxoglutarate + L-Phenylalanine and L-Glutamate + Phenylpyruvate. L-Phenylalanine + 2-Oxoglutarate <=> Phenylpyruvate + L-Glutamate (R00694, EC 2.6.1.1). Catalysed by aspartate aminotransferase: T479_08125.
- Links 2-Oxoglutarate + L-Tyrosine and L-Glutamate + 3-(4-Hydroxyphenyl)pyruvate. L-Tyrosine + 2-Oxoglutarate <=> 3-(4-Hydroxyphenyl)pyruvate + L-Glutamate (R00734, EC 2.6.1.1). Catalysed by aspartate aminotransferase: T479_08125.
- 2-Oxoglutarate => Succinyl-CoA. 2 Reduced ferredoxin + Succinyl-CoA + CO2 + 2 H+ <=> 2 Oxidized ferredoxin + 2-Oxoglutarate + CoA (R01197, EC 1.2.7.11, 1.2.7.3). Catalysed by 2-oxoglutarate/2-oxoacid ferredoxin oxidoreductase subunit alpha: T479_05500; 2-oxoglutarate/2-oxoacid ferredoxin oxidoreductase subunit beta: T479_05505.
- 2-Oxoglutarate => Succinyl-CoA. 2-Oxoglutarate + CoA + NAD+ <=> Succinyl-CoA + CO2 + NADH + H+ (R08549, EC 1.2.1.105). Catalysed by 2-oxoglutarate dehydrogenase E1 component: T479_11335; dihydrolipoyl dehydrogenase: T479_03765, T479_04170, T479_14160; 2-oxoglutarate dehydrogenase E2 component (dihydrolipoamide succinyltransferase): T479_11330.
- 2-Oxoadipate => Glutaryl-CoA. 2-Oxoadipate + CoA + NAD+ <=> Glutaryl-CoA + CO2 + NADH + H+ (R01933, EC 1.2.1.-). Catalysed by dihydrolipoyl dehydrogenase: T479_03765, T479_04170, T479_14160; 2-oxoglutarate dehydrogenase E2 component (dihydrolipoamide succinyltransferase): T479_11330.
- 2-Oxoadipate <=> L-2-Aminoadipate. L-2-Aminoadipate + 2-Oxoglutarate <=> 2-Oxoadipate + L-Glutamate (R01939, EC 2.6.1.39). Catalysed by 2-aminoadipate transaminase: T479_13980.
- Pyruvate => Acetyl-CoA. Pyruvate + CoA + NAD+ <=> Acetyl-CoA + CO2 + NADH + H+ (R00209, EC 1.2.1.104). Catalysed by pyruvate dehydrogenase E1 component subunit alpha: T479_04155; pyruvate dehydrogenase E1 component subunit beta: T479_04160; dihydrolipoyl dehydrogenase: T479_03765, T479_04170, T479_14160; pyruvate dehydrogenase E2 component (dihydrolipoyllysine-residue acetyltransferase): T479_04165.
- Pyruvate => Acetyl-CoA. 2 Reduced ferredoxin + Acetyl-CoA + CO2 + 2 H+ <=> 2 Oxidized ferredoxin + Pyruvate + CoA (R01196, EC 1.2.7.11). Catalysed by 2-oxoglutarate/2-oxoacid ferredoxin oxidoreductase subunit alpha: T479_05500; 2-oxoglutarate/2-oxoacid ferredoxin oxidoreductase subunit beta: T479_05505.
- 3-Methyl-2-oxobutanoic acid => 2-Methylpropanoyl-CoA. 3-Methyl-2-oxobutanoic acid + CoA + NAD+ <=> 2-Methylpropanoyl-CoA + CO2 + NADH + H+ (R01210, EC 1.2.1.25). Catalysed by 2-oxoisovalerate dehydrogenase E1 component subunit alpha: T479_14155; 2-oxoisovalerate dehydrogenase E1 component subunit beta: T479_14150; dihydrolipoyl dehydrogenase: T479_03765, T479_04170, T479_14160; 2-oxoisovalerate dehydrogenase E2 component (dihydrolipoyl transacylase): T479_14145.
- 2-Oxobutanoate <=> (S)-2-Aminobutanoate. (S)-2-Aminobutanoate + 2-Oxoglutarate <=> 2-Oxobutanoate + L-Glutamate (R10991, EC 2.6.1.42). Catalysed by branched-chain amino acid aminotransferase: T479_06420.
- (S)-3-Methyl-2-oxopentanoic acid => (S)-2-Methylbutanoyl-CoA. (S)-3-Methyl-2-oxopentanoic acid + CoA + NAD+ <=> (S)-2-Methylbutanoyl-CoA + CO2 + NADH + H+ (R03171, EC 1.2.1.25). Catalysed by 2-oxoisovalerate dehydrogenase E1 component subunit alpha: T479_14155; 2-oxoisovalerate dehydrogenase E1 component subunit beta: T479_14150; dihydrolipoyl dehydrogenase: T479_03765, T479_04170, T479_14160; 2-oxoisovalerate dehydrogenase E2 component (dihydrolipoyl transacylase): T479_14145.
- Oxaloacetate <=> L-Aspartate. L-Aspartate + 2-Oxoglutarate <=> Oxaloacetate + L-Glutamate (R00355, EC 2.6.1.1). Catalysed by aspartate aminotransferase: T479_08125.
- alpha-Isopropylmalate => (2R,3S)-3-Isopropylmalate. (2R,3S)-3-Isopropylmalate <=> alpha-Isopropylmalate (R10170, EC 4.2.1.33). Catalysed by 3-isopropylmalate/(R)-2-methylmalate dehydratase large subunit: T479_13650; 3-isopropylmalate/(R)-2-methylmalate dehydratase small subunit: T479_13645.
- (2R,3S)-3-Isopropylmalate => 4-Methyl-2-oxopentanoate. (2R,3S)-3-Isopropylmalate + NAD+ <=> 4-Methyl-2-oxopentanoate + CO2 + NADH + H+ (R10052, EC 1.1.1.85). Catalysed by 3-isopropylmalate dehydrogenase: T479_13655.
- 4-Methyl-2-oxopentanoate <=> L-Leucine. L-Leucine + 2-Oxoglutarate <=> 4-Methyl-2-oxopentanoate + L-Glutamate (R01090, EC 2.6.1.42). Catalysed by branched-chain amino acid aminotransferase: T479_06420.
- 4-Methyl-2-oxopentanoate => 3-Methylbutanoyl-CoA. 4-Methyl-2-oxopentanoate + CoA + NAD+ <=> 3-Methylbutanoyl-CoA + CO2 + NADH + H+ (R01651, EC 1.2.1.25). Catalysed by 2-oxoisovalerate dehydrogenase E1 component subunit alpha: T479_14155; 2-oxoisovalerate dehydrogenase E1 component subunit beta: T479_14150; dihydrolipoyl dehydrogenase: T479_03765, T479_04170, T479_14160; 2-oxoisovalerate dehydrogenase E2 component (dihydrolipoyl transacylase): T479_14145.
- L-Alanine <=> Pyruvate. L-Alanine + Glyoxylate <=> Pyruvate + Glycine (R00369, EC 2.6.1.-). Catalysed by 2-aminoadipate transaminase: T479_13980.
- 2-(2'-Methylthio)ethylmalic acid <=> 3-(2'-Methylthio)ethylmalic acid (R08620, EC 4.2.1.170). Catalysed by 3-isopropylmalate/(R)-2-methylmalate dehydratase large subunit: T479_13650.
- Links 2-Oxo-5-methylthiopentanoic acid and Homomethionine. 2-Oxo-5-methylthiopentanoic acid + L-Amino acid <=> Homomethionine + 2-Oxo acid (R08622, EC 2.6.1.-). Catalysed by branched-chain amino acid aminotransferase: T479_06420.
- 2-(3'-Methylthio)propylmalic acid <=> 3-(3'-Methylthio)propylmalic acid (R08624, EC 4.2.1.170). Catalysed by 3-isopropylmalate/(R)-2-methylmalate dehydratase large subunit: T479_13650.
- Links 2-Oxo-6-methylthiohexanoic acid and Dihomomethionine. 2-Oxo-6-methylthiohexanoic acid + L-Amino acid <=> Dihomomethionine + 2-Oxo acid (R08626, EC 2.6.1.-). Catalysed by branched-chain amino acid aminotransferase: T479_06420.
- 2-(4'-Methylthio)butylmalic acid <=> 3-(4'-Methylthio)butylmalic acid (R08628, EC 4.2.1.170). Catalysed by 3-isopropylmalate/(R)-2-methylmalate dehydratase large subunit: T479_13650.
- 2-(5'-Methylthio)pentylmalic acid <=> 3-(5'-Methylthio)pentylmalic acid (R08634, EC 4.2.1.170). Catalysed by 3-isopropylmalate/(R)-2-methylmalate dehydratase large subunit: T479_13650.
- 2-(6'-Methylthio)hexylmalic acid <=> 3-(6'-Methylthio)hexylmalic acid (R08641, EC 4.2.1.170). Catalysed by 3-isopropylmalate/(R)-2-methylmalate dehydratase large subunit: T479_13650.
- 2-(7'-Methylthio)heptylmalic acid <=> 3-(7'-Methylthio)heptylmalic acid (R08645, EC 4.2.1.170). Catalysed by 3-isopropylmalate/(R)-2-methylmalate dehydratase large subunit: T479_13650.

Modules complete in this genome:
- Valine/isoleucine biosynthesis, pyruvate => valine / 2-oxobutanoate => isoleucine (M00019)
- Ornithine biosynthesis, glutamate => ornithine (M00028)
- Citrate cycle, first carbon oxidation, oxaloacetate => 2-oxoglutarate (M00010)
- Citrate cycle, second carbon oxidation, 2-oxoglutarate => oxaloacetate (M00011)
- Leucine biosynthesis, 2-oxoisovalerate => 2-oxoisocaproate (M00432)
- Pyruvate oxidation, pyruvate => acetyl-CoA (M00307)
